KBase model GCF_000055785.1: genome-scale metabolic model of Chromohalobacter israelensis DSM 3043

The model has 1121 reactions, 1063 metabolites and 787 genes. Metabolites by compartment: cytosol 984, extracellular space 79.
The model file names no subsystems; reactions are grouped by the subsystem or pathway that their identifiers have in BiGG, VMH, KEGG or MetaCyc, so a group may be only a fragment of its pathway.

Subsystems (reactions, genes):
- Reactions with no subsystem: 182, 169
- Glycerophospholipid metabolism: 97, 12
- Exchange and demand reactions: 81, 0
- Purine metabolism: 55, 48
- Transport: 45, 59
- Pyrimidine metabolism: 36, 35
- Transport, Inner Membrane: 34, 37
- Arginine and proline metabolism: 29, 37
- Glycine, serine and threonine metabolism: 24, 31
- Porphyrin and chlorophyll metabolism: 23, 14
- Glycolysis / Gluconeogenesis: 21, 34
- Fatty acid biosynthesis: 21, 9
- Phenylalanine, tyrosine and tryptophan biosynthesis: 18, 17
- Lipopolysaccharide biosynthesis: 18, 12
- Fatty acid elongation: 17, 6
- Glyoxylate and dicarboxylate metabolism: 16, 27
- Ubiquinone and other terpenoid-quinone biosynthesis: 15, 13
- Pentose phosphate pathway: 15, 16
- Cysteine and methionine metabolism: 14, 12
- Folate biosynthesis: 13, 10
- Pyruvate metabolism: 13, 15
- Citrate cycle (TCA cycle): 13, 14
- Nicotinate and nicotinamide metabolism: 13, 14
- Alanine, aspartate and glutamate metabolism: 13, 18
- Terpenoid backbone biosynthesis: 12, 7
- Pantothenate and CoA biosynthesis: 11, 8
- Histidine metabolism: 11, 21
- Oxidative Phosphorylation: 10, 21
- Lysine biosynthesis: 10, 7
- Lipopolysaccharide Biosynthesis / Recycling: 10, 0
- Vitamin B6 metabolism: 9, 9
- Riboflavin metabolism: 9, 7
- Propanoate metabolism: 9, 9
- Pentose and glucuronate interconversions: 8, 10
- Valine, leucine and isoleucine biosynthesis: 8, 6
- Valine, leucine and isoleucine degradation: 8, 7
- Peptidoglycan biosynthesis: 7, 4
- One carbon pool by folate: 7, 5
- Amino sugar and nucleotide sugar metabolism: 7, 7
- beta-Alanine metabolism: 6, 17
- Thiamine metabolism: 6, 5
- Streptomycin biosynthesis: 6, 4
- Glutathione metabolism: 5, 10
- Nitrogen metabolism: 5, 6
- Fructose and mannose metabolism: 5, 5
- Ascorbate and aldarate metabolism: 5, 4
- Cofactor and Prosthetic Group Biosynthesis: 4, 7
- Phenylalanine metabolism: 4, 7
- Inorganic Ion Transport and Metabolism: 4, 7
- Fatty Acid Degradation: 4, 6
- Sulfur metabolism: 4, 5
- Galactose metabolism: 4, 6
- Lysine degradation: 4, 3
- Benzoate degradation: 4, 4
- Glycerolipid metabolism: 4, 17
- Citric Acid Cycle: 3, 5
- D-Glutamine and D-glutamate metabolism: 3, 3
- Biotin metabolism: 3, 3
- Alternate Carbon Metabolism: 3, 3
- Starch and sucrose metabolism: 2, 2
- Cysteine Metabolism: 2, 4
- Methane metabolism: 2, 3
- Transport, Vacuolar: 2, 3
- Inositol phosphate metabolism: 2, 2
- Carbon fixation in photosynthetic organisms: 2, 3
- Transport, Outer Membrane Porin: 2, 3
- superpathway of chorismate metabolism: 2, 2
- Lipid A-core biosynthesis (E. coli K-12): 2, 2
- adenosylcobalamin biosynthesis II (aerobic): 2, 1
- Butanoate metabolism: 2, 3
- D-Alanine metabolism: 2, 1
- Transport, extracellular: 2, 1
- aerobic respiration I (cytochrome c): 2, 5
- long-chain fatty acid activation: 2, 1
- Valine, leucine, and isoleucine metabolism: 2, 3
- S-adenosyl-L-methionine cycle I: 1, 1
- superpathway of (Kdo)2-lipid A biosynthesis: 1, 1
- (aminomethyl)phosphonate degradation: 1, 2
- Tyrosine metabolism: 1, 2
- Purine and Pyrimidine Biosynthesis: 1, 1
- Cyanoamino acid metabolism: 1, 2
- superpathway of phospholipid biosynthesis I (bacteria): 1, 2
- Peptidoglycan Metabolism: 1, 1
- Aminobenzoate degradation: 1, 3
- L-idonate degradation: 1, 1
- superoxide radicals degradation: 1, 3
- TCA cycle VII (acetate-producers): 1, 1
- Oxidoreduction of electron transfer metabolites: 1, 12
- rubber biosynthesis: 1, 1
- Alanine and Aspartate Metabolism: 1, 1
- heterolactic fermentation: 1, 1
- ATP biosynthesis: 1, 6
- superpathway of methylglyoxal degradation: 1, 1
- Synthesis and degradation of ketone bodies: 1, 1
- Selenocompound metabolism: 1, 1
- pyruvate to cytochrome bo oxidase electron transfer: 1, 1
- Carbon fixation pathways in prokaryotes: 1, 4
- superpathway of cytosolic glycolysis (plants), pyruvate dehydrogenase and TCA cycle: 1, 3
- Channel-type facilitator: 1, 5
- Styrene degradation: 1, 3
- Carbohydrates and related molecules: 1, 1
- trehalose biosynthesis I: 1, 1
- Nucleotide Metabolism: 1, 1
- arsenic detoxification (mammals): 1, 1
- superpathway of histidine, purine, and pyrimidine biosynthesis: 1, 1
- Tryptophan metabolism: 1, 3
- Respiration: 1, 1
- sedoheptulose bisphosphate bypass: 1, 1
- pentose phosphate pathway (oxidative branch) I: 1, 1
- Fatty acid activation: 1, 1
- L-lysine biosynthesis I: 1, 0
- Lipids: 1, 0
- L-isoleucine degradation I: 1, 0
- L-leucine degradation I: 1, 0
- Teichoic acid biosynthesis: 1, 0
- Fatty acid synthesis: 1, 0

Biomass reaction GramNegativeBiomass auto biomass: 35.5403 H2O + 40.1102 ATP + 0.00309647 NAD + 0.00309647 NADP + 0.00309647 CoA + 0.00309647 FAD + 0.00309647 Pyridoxal phosphate + 0.00309647 S-Adenosyl-L-methionine + 0.219088 L-Glutamate + 0.00309647 Heme + 0.00309647 Mn2+ + 0.50987 Glycine + 0.00309647 Zn2+ + 0.427934 L-Alanine + 0.135407 GTP + 0.285438 L-Lysine + 0.200831 L-Aspartate + 0.00309647 GSH + 0.00309647 Sulfate + 0.246697 L-Arginine + 0.0841036 CTP + 0.219088 L-Glutamine + 0.179456 L-Serine + 0.00309647 TPP + 0.00309647 Cu2+ + 0.127801 L-Methionine + 0.0908319 UTP + 0.00309647 Ca2+ + 0.0472019 L-Tryptophan + 0.154519 L-Phenylalanine + 0.120677 L-Tyrosine + 0.0761465 L-Cysteine + 0.00309647 Tetrahydrofolate + 0.00309647 Cl- + 0.375389 L-Leucine + 0.0115653 dATP + 0.00309647 Putrescine + 0.0792636 L-Histidine + 0.184355 L-Proline + 0.200831 L-Asparagine + 0.00309647 Co2+ + 0.352233 L-Valine + 0.211073 L-Threonine + 0.00309647 Calomide + 0.00309647 10-Formyltetrahydrofolate + 0.00309647 K+ + 0.00309647 Riboflavin + 0.0204715 dGTP + 0.00309647 Mg + 0.00309647 Spermidine + 0.241799 L-Isoleucine + 0.00309647 5-Methyltetrahydrofolate + 0.0204715 dCTP + 0.0115653 TTP + 0.00309647 Siroheme + 0.0250106 Bactoprenyl diphosphate + 0.00309647 Fe2+ + 0.00309647 fe3 + 0.00309647 ACP + 0.00309647 2-Demethylmenaquinone 8 + 0.0250106 core oligosaccharide lipid A + 0.00309647 Menaquinone 8 + 0.010648 phosphatidylethanolamine dioctadecanoyl + 0.010648 Phosphatidylglycerol dioctadecanoyl + 0.00309647 Ubiquinone-8 + 0.0250106 Peptidoglycan polymer (n subunits) + 0.010648 Diisoheptadecanoylphosphatidylethanolamine + 0.010648 Dianteisoheptadecanoylphosphatidylethanolamine + 0.010648 Diisoheptadecanoylphosphatidylglycerol + 0.010648 Dianteisoheptadecanoylphosphatidylglycerol + 0.010648 Stearoylcardiolipin (B. subtilis) + 0.010648 Isoheptadecanoylcardiolipin (B. subtilis) + 0.010648 Anteisoheptadecanoylcardiolipin (B. subtilis) + Protein biosynthesis + DNA replication + RNA transcription => 40 ADP + 39.9969 Phosphate + 0.484592 PPi + 40 H+ + 0.00309647 Dimethylbenzimidazole + 0.00309647 Cobinamide + Biomass + 0.00309647 apo-ACP + 0.0250106 Peptidoglycan polymer (n-1 subunits)